MEint885Balanced (celawson87/reverseEcology): Riboflavin, FMN and FAD metabolism
Organism: an organism or community that the file does not name
3 reactions and 4 genes.

1. 5-amino-6-(5-phosphoribitylamino)uracil:NADP+ 1'-oxidoreductase, EC 1.1.1.193
   NADP + 5-Amino-6--5-phosphoribitylaminouracil ⇌ H+ + NADPH + 5-Amino-6--5-phosphoribosylaminouracil  (cytoplasm)
   Genes: kb|g.236093.CDS.446 or kb|g.236093.CDS.619

2. 2,5-Diamino-6-hydroxy-4-(5-phosphoribosylamino)-pyrimidine, EC 3.5.4.26
   H+ + H2O + 2,5-Diamino-6-(5'-phosphoribosylamino)-4-pyrimidineone → NH3 + 5-Amino-6--5-phosphoribosylaminouracil  (cytoplasm)
   Genes: (kb|g.236093.CDS.446 or kb|g.236093.CDS.619) and (kb|g.236093.CDS.446 or kb|g.236093.CDS.619)

3. 6,7-Dimethyl-8-(1-D-ribityl)lumazine:6,7-dimethyl-8-(1-D-ribityl), EC 2.5.1.9
   4--1-D-Ribitylamino-5-aminouracil + 3-4-dihydroxy-2-butanone4-phosphate ⇌ H+ + 2 H2O + Phosphate + 6-7-Dimethyl-8--1-D-ribityllumazine  (cytoplasm)
   Genes: kb|g.236093.CDS.622 or kb|g.236093.CDS.443

Genes: kb|g.236093.CDS.446, kb|g.236093.CDS.619, kb|g.236093.CDS.622, kb|g.236093.CDS.443